Cofactor and Prosthetic Group Biosynthesis in Desulfohalobium retbaense DSM 5692
Subsystem of KBase model GCF_000024325.1, a genome-scale metabolic model of Desulfohalobium retbaense DSM 5692. It holds 5 reactions and 4 genes.
The model file names no subsystems; reactions are grouped by the subsystem or pathway that their identifiers have in BiGG, VMH, KEGG or MetaCyc, so a group may be only a fragment of its pathway.

1. Biotin synthase (rxn08180_c0), EC 2.8.1.6
   S-Adenosyl-L-methionine + S + Dethiobiotin -> L-Methionine + H+ + BIOT + 5'-Deoxyadenosine  (cytosol)
   Genes: DRET_RS05250

2. 2C-methyl-D-erythritol 2,4 cyclodiphosphate dehydratase (rxn05293_c0)
   NADH + H+ + 2-C-methyl-D-erythritol2-4-cyclodiphosphate -> H2O + NAD + 1-Hydroxy-2-methyl-2-butenyl 4-diphosphate  (cytosol)
   Genes: DRET_RS08840

3. thiazole phosphate synthesis (rxn09310_c0)
   ATP + L-Tyrosine + L-Cysteine + 1-deoxy-D-xylulose5-phosphate -> H2O + CO2 + PPi + AMP + L-Alanine + 2 H+ + 4-Methyl-5--2-phosphoethyl-thiazole + 4-Hydroxy-benzylalcohol  (cytosol)
   Genes: DRET_RS03645 and DRET_RS03635

4. S-adenosylmethione:2-demethylmenaquinone methyltransferase (rxn10094_c0)
   S-Adenosyl-L-methionine + 2-Demethylmenaquinone 8 -> S-Adenosyl-homocysteine + H+ + Menaquinone 8  (cytosol)

5. 4-amino-2-methyl-5-phosphomethylpyrimidine synthetase (rxn08131_c0)
   H2O + NAD + AIR -> NADH + 2 Formate + 4 H+ + 4-Amino-5-phosphomethyl-2-methylpyrimidine  (cytosol)